One subsystem of ecModel (SysBioChalmers/EnzymeConstrained_humanModels), a genome-scale metabolic model of Homo sapiens: 93 reactions and 10 genes.

1. (arm)
   3-oxo-10(R)-hydroxy-octadeca-(6E,8E,12Z)-trienoate + CoA → pmet_HMR_1174  (mitochondria)
   Genes: HADHA or HADHB or ACAA2

2. (No1)
   2.3837e-06 prot_P40939 [extracellular] + pmet_HMR_1174 [mitochondria] → 8(R)-hydroxy-hexadeca-(4E,6E,10Z)-trienoate [mitochondria] + acetyl-CoA [mitochondria]
   Genes: HADHA

3. (arm)
   8(R)-hydroxy-hexadeca-(4E,6E,10Z)-trienoate + O2 → pmet_HMR_1175  (mitochondria)
   Genes: ACOX3 or ACOX1

4. (No1)
   12.8601 prot_O15254 [extracellular] + pmet_HMR_1175 [mitochondria] → 8(R)-hydroxy-hexadeca-(2E,4E,6E,10Z)-tetraenoate [mitochondria] + H2O2 [mitochondria]
   Genes: ACOX3

5. (arm)
   8(R)-hydroxy-hexadeca-(2E,4E,6E,10Z)-tetraenoate + H+ + NADPH → pmet_HMR_1176  (mitochondria)
   Genes: DECR1 or DECR2

6. (No1)
   2.924e-05 prot_Q16698 [extracellular] + pmet_HMR_1176 [mitochondria] → 8(R)-hydroxy-hexadeca-(2E,6E,10Z)-trienoate [mitochondria] + NADP+ [mitochondria]
   Genes: DECR1

7. (arm)
   8(R)-hydroxy-hexadeca-(2E,6E,10Z)-trienoate + H2O → pmet_HMR_1177  (mitochondria)
   Genes: HADHA or ECHS1

8. (No1)
   2.3837e-06 prot_P40939 [extracellular] + pmet_HMR_1177 [mitochondria] → 3(S),8(R)-dihydroxy-(6E,10Z)-hexadecadienoate [mitochondria]
   Genes: HADHA

9. (arm)
   3(S),8(R)-dihydroxy-(6E,10Z)-hexadecadienoate + NAD+ → pmet_HMR_1178  (mitochondria)
   Genes: HSD17B10 or HADHA or HADH

10. (No1)
   1.5288e-07 prot_Q99714 [extracellular] + pmet_HMR_1178 [mitochondria] → 3-oxo-8(R)-hydroxy-hexadeca-(6E,10Z)-dienoate [mitochondria] + H+ [mitochondria] + NADH [mitochondria]
   Genes: HSD17B10

11. (arm)
   3-oxo-8(R)-hydroxy-hexadeca-(6E,10Z)-dienoate + CoA → pmet_HMR_1179  (mitochondria)
   Genes: HADHA or HADHB or ACAA2

12. (No1)
   2.3837e-06 prot_P40939 [extracellular] + pmet_HMR_1179 [mitochondria] → 6(R)-hydroxy-tetradeca-(4E,8Z)-dienoate [mitochondria] + acetyl-CoA [mitochondria]
   Genes: HADHA

13. (arm)
   6(R)-hydroxy-tetradeca-(4E,8Z)-dienoate + O2 → pmet_HMR_1180  (mitochondria)
   Genes: ACOX3 or ACOX1

14. (No1)
   12.8601 prot_O15254 [extracellular] + pmet_HMR_1180 [mitochondria] → 6(R)-hydroxy-tetradeca-(2E,4E,8Z)-trienoate [mitochondria] + H2O2 [mitochondria]
   Genes: ACOX3

15. (arm)
   6(R)-hydroxy-tetradeca-(2E,4E,8Z)-trienoate + H+ + NADPH → pmet_HMR_1181  (mitochondria)
   Genes: DECR1 or DECR2

16. (No1)
   2.924e-05 prot_Q16698 [extracellular] + pmet_HMR_1181 [mitochondria] → 6(R)-hydroxy-tetradeca-(2E,8Z)-dienoate [mitochondria] + NADP+ [mitochondria]
   Genes: DECR1

17. (arm)
   6(R)-hydroxy-tetradeca-(2E,8Z)-dienoate + H2O → pmet_HMR_1182  (mitochondria)
   Genes: HADHA or ECHS1

18. (No1)
   2.3837e-06 prot_P40939 [extracellular] + pmet_HMR_1182 [mitochondria] → 3(S),6(R)-dihydroxy-tetradec-(8Z)-enoate [mitochondria]
   Genes: HADHA

19. (arm)
   3(S),6(R)-dihydroxy-tetradec-(8Z)-enoate + NAD+ → pmet_HMR_1183  (mitochondria)
   Genes: HSD17B10 or HADHA or HADH

20. (No1)
   1.5288e-07 prot_Q99714 [extracellular] + pmet_HMR_1183 [mitochondria] → 3-oxo-6(R)-hydroxy-tetradec-8-cis-enoate [mitochondria] + H+ [mitochondria] + NADH [mitochondria]
   Genes: HSD17B10

21. (arm)
   3-oxo-6(R)-hydroxy-tetradec-8-cis-enoate + CoA → pmet_HMR_1184  (mitochondria)
   Genes: HADHA or HADHB or ACAA2

22. (No1)
   2.3837e-06 prot_P40939 [extracellular] + pmet_HMR_1184 [mitochondria] → 4(R)-hydroxy-dodec-(6Z)-enoate [mitochondria] + acetyl-CoA [mitochondria]
   Genes: HADHA

23. (reversible) (arm)
   6(S)-hydroxy-tetradeca-(4E,8Z)-dienoate + acetyl-CoA → pmet_HMR_1221_REV  (mitochondria)
   Genes: HADHA or HADHB or ACAA2

24. (reversible) (No1)
   2.3837e-06 prot_P40939 [extracellular] + pmet_HMR_1221_REV [mitochondria] → 3-oxo-8(S)-hydroxy-hexadeca-(6E,10Z)-dienoate [mitochondria] + CoA [mitochondria]
   Genes: HADHA

25. (arm)
   3-oxo-8(S)-hydroxy-hexadeca-(6E,10Z)-dienoate + CoA → pmet_HMR_1221  (mitochondria)
   Genes: HADHA or HADHB or ACAA2

26. (No1)
   2.3837e-06 prot_P40939 [extracellular] + pmet_HMR_1221 [mitochondria] → 6(S)-hydroxy-tetradeca-(4E,8Z)-dienoate [mitochondria] + acetyl-CoA [mitochondria]
   Genes: HADHA

27. (arm)
   6(S)-hydroxy-tetradeca-(4E,8Z)-dienoate + O2 → pmet_HMR_1223  (mitochondria)
   Genes: ACOX3 or ACOX1

28. (No1)
   12.8601 prot_O15254 [extracellular] + pmet_HMR_1223 [mitochondria] → 6(S)-hydroxy-tetradeca-(2E,4E,8Z)-trienoate [mitochondria] + H2O2 [mitochondria]
   Genes: ACOX3

29. (arm)
   6(S)-hydroxy-tetradeca-(2E,4E,8Z)-trienoate + H+ + NADPH → pmet_HMR_1222  (mitochondria)
   Genes: DECR1 or DECR2

30. (No1)
   2.924e-05 prot_Q16698 [extracellular] + pmet_HMR_1222 [mitochondria] → 6(S)-hydroxy-tetradeca-(2E,8Z)-dienoate [mitochondria] + NADP+ [mitochondria]
   Genes: DECR1

31. (arm)
   6(S)-hydroxy-tetradeca-(2E,8Z)-dienoate + H2O → pmet_HMR_1224  (mitochondria)
   Genes: HADHA or ECHS1

32. (No1)
   2.3837e-06 prot_P40939 [extracellular] + pmet_HMR_1224 [mitochondria] → 3(S),6(S)-dihydroxy-tetradec-(8Z)-enoate [mitochondria]
   Genes: HADHA

33. (arm)
   3(S),6(S)-dihydroxy-tetradec-(8Z)-enoate + NAD+ → pmet_HMR_1225  (mitochondria)
   Genes: HSD17B10 or HADHA or HADH

34. (No1)
   1.5288e-07 prot_Q99714 [extracellular] + pmet_HMR_1225 [mitochondria] → 3-oxo-6(S)-hydroxy-tetradec-(8Z)-enoate [mitochondria] + H+ [mitochondria] + NADH [mitochondria]
   Genes: HSD17B10

35. (arm)
   3-oxo-6(S)-hydroxy-tetradec-(8Z)-enoate + CoA → pmet_HMR_1226  (mitochondria)
   Genes: HADHA or HADHB or ACAA2

36. (No1)
   2.3837e-06 prot_P40939 [extracellular] + pmet_HMR_1226 [mitochondria] → 4(S)-hydroxy-dodec-(6Z)-enoate [mitochondria] + acetyl-CoA [mitochondria]
   Genes: HADHA

37. (No2)
   1.8769e-05 prot_P55084 [extracellular] + pmet_HMR_1226 [mitochondria] → 4(S)-hydroxy-dodec-(6Z)-enoate [mitochondria] + acetyl-CoA [mitochondria]
   Genes: HADHB

38. (No3)
   1.8769e-05 prot_P42765 [extracellular] + pmet_HMR_1226 [mitochondria] → 4(S)-hydroxy-dodec-(6Z)-enoate [mitochondria] + acetyl-CoA [mitochondria]
   Genes: ACAA2

39. (No2)
   2.3837e-06 prot_P40939 [extracellular] + pmet_HMR_1225 [mitochondria] → 3-oxo-6(S)-hydroxy-tetradec-(8Z)-enoate [mitochondria] + H+ [mitochondria] + NADH [mitochondria]
   Genes: HADHA

40. (No3)
   1.5288e-07 prot_Q16836 [extracellular] + pmet_HMR_1225 [mitochondria] → 3-oxo-6(S)-hydroxy-tetradec-(8Z)-enoate [mitochondria] + H+ [mitochondria] + NADH [mitochondria]
   Genes: HADH

41. (No2)
   4.9017e-08 prot_P30084 [extracellular] + pmet_HMR_1224 [mitochondria] → 3(S),6(S)-dihydroxy-tetradec-(8Z)-enoate [mitochondria]
   Genes: ECHS1

42. (reversible) (arm)
   6(S)-hydroxy-tetradeca-(2E,8Z)-dienoate + NADP+ → pmet_HMR_1222_REV  (mitochondria)
   Genes: DECR1 or DECR2

43. (reversible) (No1)
   6.4094e-05 prot_Q16698 [extracellular] + pmet_HMR_1222_REV [mitochondria] → 6(S)-hydroxy-tetradeca-(2E,4E,8Z)-trienoate [mitochondria] + H+ [mitochondria] + NADPH [mitochondria]
   Genes: DECR1

44. (reversible) (No2)
   6.4094e-05 prot_Q9NUI1 [extracellular] + pmet_HMR_1222_REV [mitochondria] → 6(S)-hydroxy-tetradeca-(2E,4E,8Z)-trienoate [mitochondria] + H+ [mitochondria] + NADPH [mitochondria]
   Genes: DECR2

45. (No2)
   2.924e-05 prot_Q9NUI1 [extracellular] + pmet_HMR_1222 [mitochondria] → 6(S)-hydroxy-tetradeca-(2E,8Z)-dienoate [mitochondria] + NADP+ [mitochondria]
   Genes: DECR2

46. (No2)
   12.8601 prot_Q15067 [extracellular] + pmet_HMR_1223 [mitochondria] → 6(S)-hydroxy-tetradeca-(2E,4E,8Z)-trienoate [mitochondria] + H2O2 [mitochondria]
   Genes: ACOX1

47. (No2)
   1.8769e-05 prot_P55084 [extracellular] + pmet_HMR_1221 [mitochondria] → 6(S)-hydroxy-tetradeca-(4E,8Z)-dienoate [mitochondria] + acetyl-CoA [mitochondria]
   Genes: HADHB

48. (No3)
   1.8769e-05 prot_P42765 [extracellular] + pmet_HMR_1221 [mitochondria] → 6(S)-hydroxy-tetradeca-(4E,8Z)-dienoate [mitochondria] + acetyl-CoA [mitochondria]
   Genes: ACAA2

49. (reversible) (arm)
   3-oxo-8(S)-hydroxy-hexadeca-(6E,10Z)-dienoate + H+ + NADH → pmet_HMR_1220_REV  (mitochondria)
   Genes: HSD17B10 or HADHA or HADH

50. (reversible) (No1)
   5.4466e-07 prot_Q99714 [extracellular] + pmet_HMR_1220_REV [mitochondria] → 3(S),8(S)-dihydroxy-(6E,10Z)-hexadecadienoate [mitochondria] + NAD+ [mitochondria]
   Genes: HSD17B10

51. (arm)
   3(S),8(S)-dihydroxy-(6E,10Z)-hexadecadienoate → pmet_HMR_1219  (mitochondria)
   Genes: HADHA or ECHS1

52. (No1)
   2.3837e-06 prot_P40939 [extracellular] + pmet_HMR_1219 [mitochondria] → 8(S)-hydroxy-hexadeca-(2E,6E,10Z)-trienoate [mitochondria] + H2O [mitochondria]
   Genes: HADHA

53. (reversible) (arm)
   8(S)-hydroxy-hexadeca-(2E,6E,10Z)-trienoate + H2O → pmet_HMR_1219_REV  (mitochondria)
   Genes: HADHA or ECHS1

54. (reversible) (No1)
   2.3837e-06 prot_P40939 [extracellular] + pmet_HMR_1219_REV [mitochondria] → 3(S),8(S)-dihydroxy-(6E,10Z)-hexadecadienoate [mitochondria]
   Genes: HADHA

55. (arm)
   3(S),8(S)-dihydroxy-(6E,10Z)-hexadecadienoate + NAD+ → pmet_HMR_1220  (mitochondria)
   Genes: HSD17B10 or HADHA or HADH

56. (No1)
   1.5288e-07 prot_Q99714 [extracellular] + pmet_HMR_1220 [mitochondria] → 3-oxo-8(S)-hydroxy-hexadeca-(6E,10Z)-dienoate [mitochondria] + H+ [mitochondria] + NADH [mitochondria]
   Genes: HSD17B10

57. (No2)
   2.3837e-06 prot_P40939 [extracellular] + pmet_HMR_1220 [mitochondria] → 3-oxo-8(S)-hydroxy-hexadeca-(6E,10Z)-dienoate [mitochondria] + H+ [mitochondria] + NADH [mitochondria]
   Genes: HADHA

58. (No3)
   1.5288e-07 prot_Q16836 [extracellular] + pmet_HMR_1220 [mitochondria] → 3-oxo-8(S)-hydroxy-hexadeca-(6E,10Z)-dienoate [mitochondria] + H+ [mitochondria] + NADH [mitochondria]
   Genes: HADH

59. (reversible) (No2)
   4.9017e-08 prot_P30084 [extracellular] + pmet_HMR_1219_REV [mitochondria] → 3(S),8(S)-dihydroxy-(6E,10Z)-hexadecadienoate [mitochondria]
   Genes: ECHS1

60. (No2)
   4.9017e-08 prot_P30084 [extracellular] + pmet_HMR_1219 [mitochondria] → 8(S)-hydroxy-hexadeca-(2E,6E,10Z)-trienoate [mitochondria] + H2O [mitochondria]
   Genes: ECHS1

61. (reversible) (No2)
   2.3837e-06 prot_P40939 [extracellular] + pmet_HMR_1220_REV [mitochondria] → 3(S),8(S)-dihydroxy-(6E,10Z)-hexadecadienoate [mitochondria] + NAD+ [mitochondria]
   Genes: HADHA

62. (reversible) (No3)
   5.4466e-07 prot_Q16836 [extracellular] + pmet_HMR_1220_REV [mitochondria] → 3(S),8(S)-dihydroxy-(6E,10Z)-hexadecadienoate [mitochondria] + NAD+ [mitochondria]
   Genes: HADH

63. (reversible) (No2)
   0.00019841 prot_P55084 [extracellular] + pmet_HMR_1221_REV [mitochondria] → 3-oxo-8(S)-hydroxy-hexadeca-(6E,10Z)-dienoate [mitochondria] + CoA [mitochondria]
   Genes: HADHB

64. (reversible) (No3)
   0.00019841 prot_P42765 [extracellular] + pmet_HMR_1221_REV [mitochondria] → 3-oxo-8(S)-hydroxy-hexadeca-(6E,10Z)-dienoate [mitochondria] + CoA [mitochondria]
   Genes: ACAA2

65. (No2)
   1.8769e-05 prot_P55084 [extracellular] + pmet_HMR_1184 [mitochondria] → 4(R)-hydroxy-dodec-(6Z)-enoate [mitochondria] + acetyl-CoA [mitochondria]
   Genes: HADHB

66. (No3)
   1.8769e-05 prot_P42765 [extracellular] + pmet_HMR_1184 [mitochondria] → 4(R)-hydroxy-dodec-(6Z)-enoate [mitochondria] + acetyl-CoA [mitochondria]
   Genes: ACAA2

67. (No2)
   2.3837e-06 prot_P40939 [extracellular] + pmet_HMR_1183 [mitochondria] → 3-oxo-6(R)-hydroxy-tetradec-8-cis-enoate [mitochondria] + H+ [mitochondria] + NADH [mitochondria]
   Genes: HADHA

68. (No3)
   1.5288e-07 prot_Q16836 [extracellular] + pmet_HMR_1183 [mitochondria] → 3-oxo-6(R)-hydroxy-tetradec-8-cis-enoate [mitochondria] + H+ [mitochondria] + NADH [mitochondria]
   Genes: HADH

69. (No2)
   4.9017e-08 prot_P30084 [extracellular] + pmet_HMR_1182 [mitochondria] → 3(S),6(R)-dihydroxy-tetradec-(8Z)-enoate [mitochondria]
   Genes: ECHS1

70. (reversible) (arm)
   6(R)-hydroxy-tetradeca-(2E,8Z)-dienoate + NADP+ → pmet_HMR_1181_REV  (mitochondria)
   Genes: DECR1 or DECR2

71. (reversible) (No1)
   6.4094e-05 prot_Q16698 [extracellular] + pmet_HMR_1181_REV [mitochondria] → 6(R)-hydroxy-tetradeca-(2E,4E,8Z)-trienoate [mitochondria] + H+ [mitochondria] + NADPH [mitochondria]
   Genes: DECR1

72. (reversible) (No2)
   6.4094e-05 prot_Q9NUI1 [extracellular] + pmet_HMR_1181_REV [mitochondria] → 6(R)-hydroxy-tetradeca-(2E,4E,8Z)-trienoate [mitochondria] + H+ [mitochondria] + NADPH [mitochondria]
   Genes: DECR2

73. (No2)
   2.924e-05 prot_Q9NUI1 [extracellular] + pmet_HMR_1181 [mitochondria] → 6(R)-hydroxy-tetradeca-(2E,8Z)-dienoate [mitochondria] + NADP+ [mitochondria]
   Genes: DECR2

74. (No2)
   12.8601 prot_Q15067 [extracellular] + pmet_HMR_1180 [mitochondria] → 6(R)-hydroxy-tetradeca-(2E,4E,8Z)-trienoate [mitochondria] + H2O2 [mitochondria]
   Genes: ACOX1

75. (No2)
   1.8769e-05 prot_P55084 [extracellular] + pmet_HMR_1179 [mitochondria] → 6(R)-hydroxy-tetradeca-(4E,8Z)-dienoate [mitochondria] + acetyl-CoA [mitochondria]
   Genes: HADHB

76. (No3)
   1.8769e-05 prot_P42765 [extracellular] + pmet_HMR_1179 [mitochondria] → 6(R)-hydroxy-tetradeca-(4E,8Z)-dienoate [mitochondria] + acetyl-CoA [mitochondria]
   Genes: ACAA2

77. (No2)
   2.3837e-06 prot_P40939 [extracellular] + pmet_HMR_1178 [mitochondria] → 3-oxo-8(R)-hydroxy-hexadeca-(6E,10Z)-dienoate [mitochondria] + H+ [mitochondria] + NADH [mitochondria]
   Genes: HADHA

78. (No3)
   1.5288e-07 prot_Q16836 [extracellular] + pmet_HMR_1178 [mitochondria] → 3-oxo-8(R)-hydroxy-hexadeca-(6E,10Z)-dienoate [mitochondria] + H+ [mitochondria] + NADH [mitochondria]
   Genes: HADH

79. (No2)
   4.9017e-08 prot_P30084 [extracellular] + pmet_HMR_1177 [mitochondria] → 3(S),8(R)-dihydroxy-(6E,10Z)-hexadecadienoate [mitochondria]
   Genes: ECHS1

80. (No2)
   2.924e-05 prot_Q9NUI1 [extracellular] + pmet_HMR_1176 [mitochondria] → 8(R)-hydroxy-hexadeca-(2E,6E,10Z)-trienoate [mitochondria] + NADP+ [mitochondria]
   Genes: DECR2

81. (No2)
   12.8601 prot_Q15067 [extracellular] + pmet_HMR_1175 [mitochondria] → 8(R)-hydroxy-hexadeca-(2E,4E,6E,10Z)-tetraenoate [mitochondria] + H2O2 [mitochondria]
   Genes: ACOX1

82. (No2)
   1.8769e-05 prot_P55084 [extracellular] + pmet_HMR_1174 [mitochondria] → 8(R)-hydroxy-hexadeca-(4E,6E,10Z)-trienoate [mitochondria] + acetyl-CoA [mitochondria]
   Genes: HADHB

83. (No3)
   1.8769e-05 prot_P42765 [extracellular] + pmet_HMR_1174 [mitochondria] → 8(R)-hydroxy-hexadeca-(4E,6E,10Z)-trienoate [mitochondria] + acetyl-CoA [mitochondria]
   Genes: ACAA2

84. (arm)
   3-oxo-10(S)-hydroxy-octadeca-(6E,8E,12Z)-trienoate + CoA → pmet_HMR_1216  (mitochondria)
   Genes: HADHA or HADHB or ACAA2

85. (No1)
   2.3837e-06 prot_P40939 [extracellular] + pmet_HMR_1216 [mitochondria] → 8(S)-hydroxy-hexadeca-(4E,6E,10Z)-trienoate [mitochondria] + acetyl-CoA [mitochondria]
   Genes: HADHA

86. (arm)
   8(S)-hydroxy-hexadeca-(4E,6E,10Z)-trienoate + O2 → pmet_HMR_1217  (mitochondria)
   Genes: ACOX3 or ACOX1

87. (No1)
   12.8601 prot_O15254 [extracellular] + pmet_HMR_1217 [mitochondria] → 8(S)-hydroxy-hexadeca-(2E,4E,6E,10Z)-tetraenoate [mitochondria] + H2O2 [mitochondria]
   Genes: ACOX3

88. (arm)
   8(S)-hydroxy-hexadeca-(2E,4E,6E,10Z)-tetraenoate + H+ + NADPH → pmet_HMR_1218  (mitochondria)
   Genes: DECR1 or DECR2

89. (No1)
   2.924e-05 prot_Q16698 [extracellular] + pmet_HMR_1218 [mitochondria] → 8(S)-hydroxy-hexadeca-(2E,6E,10Z)-trienoate [mitochondria] + NADP+ [mitochondria]
   Genes: DECR1

90. (No2)
   2.924e-05 prot_Q9NUI1 [extracellular] + pmet_HMR_1218 [mitochondria] → 8(S)-hydroxy-hexadeca-(2E,6E,10Z)-trienoate [mitochondria] + NADP+ [mitochondria]
   Genes: DECR2

91. (No2)
   12.8601 prot_Q15067 [extracellular] + pmet_HMR_1217 [mitochondria] → 8(S)-hydroxy-hexadeca-(2E,4E,6E,10Z)-tetraenoate [mitochondria] + H2O2 [mitochondria]
   Genes: ACOX1

92. (No2)
   1.8769e-05 prot_P55084 [extracellular] + pmet_HMR_1216 [mitochondria] → 8(S)-hydroxy-hexadeca-(4E,6E,10Z)-trienoate [mitochondria] + acetyl-CoA [mitochondria]
   Genes: HADHB

93. (No3)
   1.8769e-05 prot_P42765 [extracellular] + pmet_HMR_1216 [mitochondria] → 8(S)-hydroxy-hexadeca-(4E,6E,10Z)-trienoate [mitochondria] + acetyl-CoA [mitochondria]
   Genes: ACAA2

Genes: HADHA, HADHB, ACAA2, ACOX3, ACOX1, DECR1, DECR2, ECHS1, HSD17B10, HADH

Subsystem: Beta oxidation of poly-unsaturated fatty acids (mitochondrial)